One subsystem of iCre1355_auto (FarukEfe/McMasterU-iGEM-2025-Modelling), a genome-scale metabolic model of Chlamydomonas reinhardtii: 28 reactions and 21 genes.

- gamma-Carotene <-> beta-Carotene in the thylakoid Lumen. lycopene cyclase (beta-carotene producing) (EC 5.5.1.19), encoded by Cre08.g358538.t1.1.
- beta-Carotene + O2 + Nicotinamide adenine dinucleotide phosphate - reduced + H+ <-> beta-Cryptoxanthin + H2O + Nicotinamide adenine dinucleotide phosphate in the thylakoid Lumen. beta-carotene hydroxylase, encoded by Cre17.g731700.t1.1 or Cre02.g112850.t1.1 or Cre04.g215050.t1.2.
- beta-Cryptoxanthin + O2 + Nicotinamide adenine dinucleotide phosphate - reduced + H+ <-> Zeaxanthin + H2O + Nicotinamide adenine dinucleotide phosphate in the thylakoid Lumen. beta-Cryptoxanthin hydroxylase, encoded by Cre17.g731700.t1.1 or Cre02.g112850.t1.1 or Cre04.g215050.t1.2.
- Antheraxanthin + Ascorbate <-> Zeaxanthin + Dehydroascorbate + H2O in the thylakoid Lumen. antheraxanthin:ascorbate oxidoreductase (EC 1.23.5.1), encoded by Cre09.g388060.t1.1.
- Violaxanthin + Ascorbate <-> Antheraxanthin + Dehydroascorbate + H2O in the thylakoid Lumen. violaxanthin:ascorbate oxidoreductase (EC 1.23.5.1), encoded by Cre09.g388060.t1.1.
- Antheraxanthin + Nicotinamide adenine dinucleotide phosphate - reduced + H+ + O2 -> Violaxanthin + Nicotinamide adenine dinucleotide phosphate + H2O in the thylakoid Lumen. antheraxanthin,NADH:oxygen oxidoreductase (EC 1.14.13.90), encoded by Cre02.g082550.t1.2.
- Violaxanthin <-> Neoxanthin in the thylakoid Lumen. neoxanthin synthase (EC 5.3.99.9), no gene assigned.
- Zeaxanthin + Nicotinamide adenine dinucleotide phosphate - reduced + H+ + O2 -> Antheraxanthin + Nicotinamide adenine dinucleotide phosphate + H2O in the thylakoid Lumen. zeaxanthin,NADH:oxygen oxidoreductase (EC 1.14.13.90), encoded by Cre02.g082550.t1.2.
- beta-Carotene + Reduced ferredoxin + O2 <-> Echinenone + Oxidized ferredoxin + H2O + 2 H+ in the thylakoid Lumen. beta-carotene ketolase, encoded by Cre14.g626700.t1.2 and Cre04.g215000.t1.2.
- alpha-Carotene + O2 + Nicotinamide adenine dinucleotide phosphate - reduced + H+ -> Zeinoxanthin + H2O + Nicotinamide adenine dinucleotide phosphate in the thylakoid Lumen. alpha-carotene hydroxylase (zeinoxanthin forming) (EC 1.14.99), encoded by Cre17.g731700.t1.1 or Cre02.g112850.t1.1 or Cre04.g215050.t1.2.
- Zeinoxanthin + O2 + Nicotinamide adenine dinucleotide phosphate - reduced + H+ -> Lutein + H2O + Nicotinamide adenine dinucleotide phosphate in the thylakoid Lumen. zeinoxanthin hydroxylase (EC 1.14.99.45), encoded by Cre01.g027550.t1.1 or Cre16.g678437.t1.1 or Cre02.g142266.t1.1 or Cre08.g373100.t1.1.
- Lutein + O2 + Nicotinamide adenine dinucleotide phosphate - reduced + H+ <-> Loroxanthin + H2O + Nicotinamide adenine dinucleotide phosphate in the thylakoid Lumen. lutein hydroxylase, no gene assigned.
- alpha-Carotene + O2 + Nicotinamide adenine dinucleotide phosphate - reduced + H+ -> alpha-Cryptoxanthin + H2O + Nicotinamide adenine dinucleotide phosphate in the thylakoid Lumen. alpha-carotene hydroxylase (alpha-cryptoxanthin forming) (EC 1.14.99), encoded by Cre01.g027550.t1.1 or Cre16.g678437.t1.1 or Cre02.g142266.t1.1 or Cre08.g373100.t1.1.
- alpha-Cryptoxanthin + O2 + Nicotinamide adenine dinucleotide phosphate - reduced + H+ -> Lutein + H2O + Nicotinamide adenine dinucleotide phosphate in the thylakoid Lumen. cryptoxanthin hydroxylase (EC 1.14.99.45), no gene assigned.
- 2 Geranylgeranyl diphosphate -> 2 Diphosphate + Phytoene + 2 H+ in the chloroplast. phytoene synthase, encoded by Cre02.g095092.t1.1.
- Phytoene + oxidized plastoquinone <-> Phytofluene + reduced plastoquinone in the chloroplast. phytoene desaturase (1), encoded by Cre12.g509650.t1.2.
- Phytofluene + oxidized plastoquinone <-> zeta-Carotene + reduced plastoquinone in the chloroplast. phytoene desaturase (2), encoded by Cre12.g509650.t1.2.
- Neurosporene + reduced plastoquinone + O2 <-> Lycopene + oxidized plastoquinone + 2 H2O in the chloroplast. Neurosporene oxidoreductase, encoded by Cre07.g314150.t1.2.
- Lycopene <-> delta-Carotene in the chloroplast. lycopene cyclase (delta-carotene producing) (EC 5.5.1.18), encoded by Cre06.g267600.t1.2 or Cre06.g267600.t2.1.
- delta-Carotene <-> alpha-Carotene in the chloroplast. lycopene cyclase (alpha-carotene producing) (EC 5.5.1.19), encoded by Cre08.g358538.t1.1.
- delta-Carotene <-> epsilon-Carotene in the chloroplast. lycopene cyclase (epsilon-carotene producing) (EC 5.5.1.18), encoded by Cre06.g267600.t1.2 or Cre06.g267600.t2.1.
- Lycopene <-> gamma-Carotene in the chloroplast. lycopene cyclase (gamma-carotene producing) (EC 5.5.1.19), encoded by Cre08.g358538.t1.1.
- 7,9,7',9'-tetracis-Lycopene <-> Lycopene in the chloroplast. 7,9,7',9'-tetracis-lycopene cis-trans-isomerase, encoded by Cre16.g651923.t1.2 or Cre09.g407200.t1.2 or Cre16.g651900.t1.1.
- zeta-Carotene + reduced plastoquinone + O2 <-> Neurosporene + oxidized plastoquinone + 2 H2O in the chloroplast. zeta-carotene desaturase, encoded by Cre07.g314150.t1.2.
- Phytoene + oxidized plastoquinone -> 15,9'-dicis-Phytofluene + reduced plastoquinone in the chloroplast. 15-cis-phytoene:plastoquinone oxidoreductase, encoded by Cre12.g509650.t1.2.
- 15,9'-dicis-Phytofluene + oxidized plastoquinone -> 9,15,9'-tricis-zeta-Carotene + reduced plastoquinone in the chloroplast. 15,9'-dicis-phytofluene:plastoquinone oxidoreductase, encoded by Cre12.g509650.t1.2.
- 9,15,9'-tricis-zeta-Carotene <-> 9,9'-dicis-zeta-Carotene in the chloroplast. 9,15,9'-tricis-zeta-carotene cis-trans-isomerase, encoded by Cre19.g750247.t1.1.
- 9,9'-dicis-zeta-Carotene + 2 oxidized plastoquinone -> 7,9,7',9'-tetracis-Lycopene + 2 reduced plastoquinone in the chloroplast. 9,9'-dicis-zeta-carotene:quinone oxidoreductase, encoded by Cre07.g314150.t1.2.

Genes: Cre09.g388060.t1.1, Cre17.g731700.t1.1, Cre02.g112850.t1.1, Cre04.g215050.t1.2, Cre14.g626700.t1.2, Cre04.g215000.t1.2, Cre08.g358538.t1.1, Cre06.g267600.t1.2, Cre06.g267600.t2.1, Cre07.g314150.t1.2, Cre12.g509650.t1.2, Cre19.g750247.t1.1, Cre16.g651923.t1.2, Cre09.g407200.t1.2, Cre16.g651900.t1.1, Cre02.g082550.t1.2, Cre01.g027550.t1.1, Cre16.g678437.t1.1, Cre02.g142266.t1.1, Cre08.g373100.t1.1, Cre02.g095092.t1.1

Subsystem: Carotenoid biosynthesis